De Novo Triacylglycerol Biosynthesis TG(a-21:0/22:0/12:0) (SMP0038185, PW039089)

Organism: Homo sapiens
Category: Metabolic

Description
A triglyceride (TG, triacylglycerol, TAG, or triacylglyceride) is an ester derived from glycerol and three fatty acids. Triglycerides are the main constituents of body fat in humans and other animals, as well as vegetable fat. They are also present in the blood to enable the bidirectional transference of adipose fat and blood glucose from the liver, and are a major component of human skin oils. (Wikipedia) De novo biosynthesis of triglycerides is also known as the phosphatidic acid pathway, and it is mainly associated with the liver and adipose tissue. All membrane-localized enzymes are coloured dark green in the image. First, dihydroxyacetone phosphate (or glycerone phosphate) from glycolysis is used by the cytosolic enzyme glycerol-3-phosphate dehydrogenase [NAD(+)] to synthesize sn-glycerol 3-phosphate. Second, the mitochondrial outer membrane enzyme glycerol-3-phosphate acyltransferase esterifies an acyl-group to the sn-1 position of sn-glycerol 3-phosphate to form 1-acyl-sn-glycerol 3-phosphate (lysophosphatidic acid or LPA). The next three steps are localized to the endoplasmic reticulum membrane. The enzyme 1-acyl-sn-glycerol-3-phosphate acyltransferase converts LPA into phosphatidic acid (1,2-diacyl-sn-glycerol 3-phosphate) by esterifying an acyl-group to the sn-2 position of the glycerol backbone. Next, magnesium-dependent phosphatidate phosphatase catalyzes the conversion of phosphatidic acid into diacylglycerol. Last, the enzyme diacylglycerol O-acyltransferase synthesizes triacylglycerol from diacylglycerol and a fatty acyl-CoA.

Reactions
1. NADH + Dihydroxyacetone phosphate + Hydrogen Ion => NAD + Glycerol 3-phosphate; catalysed by Glycerol-3-phosphate dehydrogenase [NAD(+)], cytoplasmic (GPD1)
2. Anteisoheneicosanoyl-CoA + Glycerol 3-phosphate => Coenzyme A + LPA(a-21:0/0:0); catalysed by Glycerol-3-phosphate acyltransferase 1, mitochondrial (GPAM)
3. Docosanoyl-CoA + LPA(a-21:0/0:0) => Coenzyme A + PA(a-21:0/22:0); catalysed by 1-acyl-sn-glycerol-3-phosphate acyltransferase alpha (AGPAT1)
4. Water + PA(a-21:0/22:0) => DG(a-21:0/22:0/0:0) + Phosphate; catalysed by Phosphatidate phosphatase LPIN1 (LPIN1)
5. Lauroyl-CoA + DG(a-21:0/22:0/0:0) => Coenzyme A + TG(a-21:0/22:0/12:0); catalysed by Diacylglycerol O-acyltransferase 1 (DGAT1)

Linked pathways
Glycolysis via Dihydroxyacetone phosphate

Proteins
Glycerol-3-phosphate acyltransferase 1, mitochondrial (GPAM, Q9HCL2); Glycerol-3-phosphate dehydrogenase [NAD(+)], cytoplasmic (GPD1, P21695); 1-acyl-sn-glycerol-3-phosphate acyltransferase alpha (AGPAT1, Q99943); Diacylglycerol O-acyltransferase 1 (DGAT1, O75907); Phosphatidate phosphatase LPIN1 (LPIN1, Q14693)

Metabolites
Anteisoheneicosanoyl-CoA; Coenzyme A; DG(a-21:0/22:0/0:0); Dihydroxyacetone phosphate; Docosanoyl-CoA; Glycerol 3-phosphate; Hydrogen Ion; LPA(a-21:0/0:0); Lauroyl-CoA; NAD; NADH; PA(a-21:0/22:0); Phosphate; TG(a-21:0/22:0/12:0); Water

References
PMID 18238778, PMID 21873652, PMID 16214399, PMID 8944226, PMID 24549054, PMID 7772607, PMID 14702039, PMID 17974005